Path2Models BMID000000141937: Tryptophan metabolism
Organism: Campylobacter curvus (strain 525.92)
3 reactions and 3 genes.
The model assigns no subsystems; reactions are grouped by the KEGG pathway of their KEGG reaction, so a group may be only a fragment of its pathway. Arrows are two-way because the pipeline did not curate directions.

1. 3-Indoleacetonitrile aminohydrolase (MNXR3912_i), EC 3.5.5.1
   H(+) + indole-3-acetonitrile + 2 H2O <-> H(+) + NH4(+) + indole-3-acetate  (intracellular)
   Genes: MetaCyc_GJ9P_2093_MONOMER or MetaCyc_GJ9P_2099_MONOMER

2. Indole-3-acetaldehyde:NAD+ oxidoreductase (MNXR654_i), EC 1.2.1.3
   H2O + indole-3-acetaldehyde + NAD(+) <-> 2 H(+) + NADH(2-) + indole-3-acetate  (intracellular)
   Genes: MetaCyc_GJ9P_926_MONOMER

3. 5-Hydroxyindoleacetaldehyde:NAD+ oxidoreductase (MNXR275_i), EC 1.2.1.3
   2 H(+) + NADH(2-) + (5-hydroxyindol-3-yl)acetate <-> (5-hydroxyindol-3-yl)acetaldehyde + H2O + NAD(+)  (intracellular)
   Genes: MetaCyc_GJ9P_926_MONOMER

Genes: MetaCyc_GJ9P_926_MONOMER, MetaCyc_GJ9P_2093_MONOMER, MetaCyc_GJ9P_2099_MONOMER